Pathway: Biosynthesis of nucleotide sugars - Bibersteinia trehalosi USDA-ARS-USMARC-192
KEGG pathway bto01250
Organism: Bibersteinia trehalosi USDA-ARS-USMARC-192 (Prokaryotes > Bacteria > other Gammaproteobacteria > Bibersteinia)
Genes are placed on KEGG's reference pathway by orthology. The organism may not use every step.
Class: Pathway map

UDP-MurNAc biosynthesis, Fru-6P => UDP-MurNAc (module M00995, complete in this genome)
1) D-Fructose 6-phosphate => D-Glucosamine 6-phosphate. L-Glutamine + D-Fructose 6-phosphate <=> L-Glutamate + D-Glucosamine 6-phosphate (R00768, EC 2.6.1.16). Catalysed by glutamine---fructose-6-phosphate transaminase (isomerizing): WQG_19630.
2) D-Glucosamine 6-phosphate => alpha-D-Glucosamine 1-phosphate. alpha-D-Glucosamine 1-phosphate <=> D-Glucosamine 6-phosphate (R02060, EC 5.4.2.10). Catalysed by phosphoglucosamine mutase: WQG_3850.
3) alpha-D-Glucosamine 1-phosphate => N-Acetyl-alpha-D-glucosamine 1-phosphate. Acetyl-CoA + alpha-D-Glucosamine 1-phosphate <=> CoA + N-Acetyl-alpha-D-glucosamine 1-phosphate (R05332, EC 2.3.1.157). Catalysed by bifunctional UDP-N-acetylglucosamine pyrophosphorylase / glucosamine-1-phosphate N-acetyltransferase: WQG_11880.
4) N-Acetyl-alpha-D-glucosamine 1-phosphate => UDP-N-acetyl-alpha-D-glucosamine. UTP + N-Acetyl-alpha-D-glucosamine 1-phosphate <=> Diphosphate + UDP-N-acetyl-alpha-D-glucosamine (R00416, EC 2.7.7.23). Catalysed by bifunctional UDP-N-acetylglucosamine pyrophosphorylase / glucosamine-1-phosphate N-acetyltransferase: WQG_11880.
5) UDP-N-acetyl-alpha-D-glucosamine => UDP-N-acetyl-3-(1-carboxyvinyl)-D-glucosamine. Phosphoenolpyruvate + UDP-N-acetyl-alpha-D-glucosamine <=> UDP-N-acetyl-3-(1-carboxyvinyl)-D-glucosamine + Orthophosphate (R00660, EC 2.5.1.7). Catalysed by UDP-N-acetylglucosamine 1-carboxyvinyltransferase: WQG_16760.
6) UDP-N-acetyl-3-(1-carboxyvinyl)-D-glucosamine => UDP-N-acetylmuramate. UDP-N-acetylmuramate + NAD+ <=> UDP-N-acetyl-3-(1-carboxyvinyl)-D-glucosamine + NADH + H+ (R03191, EC 1.3.1.98). Catalysed by UDP-N-acetylmuramate dehydrogenase: WQG_2570. Alternatively: UDP-N-acetylmuramate + NADP+ <=> UDP-N-acetyl-3-(1-carboxyvinyl)-D-glucosamine + NADPH + H+ (R03192, EC 1.3.1.98). Catalysed by UDP-N-acetylmuramate dehydrogenase: WQG_2570.

ADP-LDmanHep biosynthesis, sedoheptulose-7P => ADP-LDmanHep (module M00064, complete in this genome)
1) Sedoheptulose 7-phosphate <=> D-glycero-beta-D-manno-Heptose 7-phosphate (R05645, EC 5.3.1.28). Catalysed by D-sedoheptulose 7-phosphate isomerase: WQG_13920.
2) D-glycero-beta-D-manno-Heptose 7-phosphate => D-glycero-beta-D-manno-Heptose 1,7-bisphosphate. ATP + D-glycero-beta-D-manno-Heptose 7-phosphate <=> ADP + D-glycero-beta-D-manno-Heptose 1,7-bisphosphate (R05646, EC 2.7.1.167). Catalysed by D-beta-D-heptose 7-phosphate kinase / D-beta-D-heptose 1-phosphate adenosyltransferase: WQG_14170.
3) D-glycero-beta-D-manno-Heptose 1,7-bisphosphate => D-glycero-beta-D-manno-Heptose 1-phosphate. D-glycero-beta-D-manno-Heptose 1,7-bisphosphate + H2O <=> D-glycero-beta-D-manno-Heptose 1-phosphate + Orthophosphate (R05647, EC 3.1.3.82). Catalysed by D-glycero-D-manno-heptose 1,7-bisphosphate phosphatase: WQG_13170.
4) D-glycero-beta-D-manno-Heptose 1-phosphate => ADP-D-glycero-beta-D-manno-heptose. ATP + D-glycero-beta-D-manno-Heptose 1-phosphate <=> Diphosphate + ADP-D-glycero-beta-D-manno-heptose (R05644, EC 2.7.7.70). Catalysed by D-beta-D-heptose 7-phosphate kinase / D-beta-D-heptose 1-phosphate adenosyltransferase: WQG_14170.
5) ADP-D-glycero-beta-D-manno-heptose <=> ADP-L-glycero-beta-D-manno-heptose (R05176, EC 5.1.3.20). Catalysed by ADP-L-glycero-D-manno-heptose 6-epimerase: WQG_1630.

CMP-KDO biosynthesis, ribulose-5P => CMP-KDO (module M00063, complete in this genome)
1) D-Ribulose 5-phosphate => D-Arabinose 5-phosphate. D-Arabinose 5-phosphate <=> D-Ribulose 5-phosphate (R01530, EC 5.3.1.13). Catalysed by arabinose-5-phosphate isomerase: WQG_17720.
2) D-Arabinose 5-phosphate => 3-Deoxy-D-manno-octulosonate 8-phosphate. 3-Deoxy-D-manno-octulosonate 8-phosphate + Orthophosphate <=> Phosphoenolpyruvate + D-Arabinose 5-phosphate + H2O (R03254, EC 2.5.1.55). Catalysed by 2-dehydro-3-deoxyphosphooctonate aldolase (KDO 8-P synthase): WQG_16300.
3) 3-Deoxy-D-manno-octulosonate 8-phosphate => 3-Deoxy-D-manno-octulosonate. 3-Deoxy-D-manno-octulosonate 8-phosphate + H2O <=> 3-Deoxy-D-manno-octulosonate + Orthophosphate (R03350, EC 3.1.3.45). Catalysed by 3-deoxy-D-manno-octulosonate 8-phosphate phosphatase (KDO 8-P phosphatase): WQG_5770.
4) 3-Deoxy-D-manno-octulosonate => CMP-3-deoxy-D-manno-octulosonate. CTP + 3-Deoxy-D-manno-octulosonate <=> Diphosphate + CMP-3-deoxy-D-manno-octulosonate (R03351, EC 2.7.7.38). Catalysed by 3-deoxy-manno-octulosonate cytidylyltransferase (CMP-KDO synthetase): WQG_6820.

dTDP-L-Rha biosynthesis, Glc-1P => dTDP-L-Rha (module M00793, complete in this genome)
1) D-Glucose 1-phosphate => dTDP-glucose. dTTP + D-Glucose 1-phosphate <=> Diphosphate + dTDP-glucose (R02328, EC 2.7.7.24). Catalysed by glucose-1-phosphate thymidylyltransferase: WQG_19320.
2) dTDP-glucose => dTDP-4-oxo-6-deoxy-D-glucose. dTDP-glucose <=> dTDP-4-oxo-6-deoxy-D-glucose + H2O (R06513, EC 4.2.1.46). Catalysed by dTDP-glucose 4,6-dehydratase: WQG_19330.
3) dTDP-4-oxo-6-deoxy-D-glucose <=> dTDP-4-dehydro-beta-L-rhamnose (R06514, EC 5.1.3.13). Catalysed by dTDP-4-dehydrorhamnose 3,5-epimerase: WQG_19300.
4) dTDP-4-dehydro-beta-L-rhamnose => dTDP-L-rhamnose. dTDP-L-rhamnose + NADP+ <=> dTDP-4-dehydro-beta-L-rhamnose + NADPH + H+ (R02777, EC 1.1.1.133). Catalysed by dTDP-4-dehydrorhamnose reductase: WQG_19310.

dTDP-D-Fuc4NAc biosynthesis, Glc-1P => dTDP-D-Fuc4NAc (module M01025, complete in this genome)
1) D-Glucose 1-phosphate => dTDP-glucose. Reaction R02328 (WQG_19320), as in step 1 of module M00793.
2) dTDP-glucose => dTDP-4-oxo-6-deoxy-D-glucose. Reaction R06513 (WQG_19330), as in step 2 of module M00793.
3) dTDP-4-oxo-6-deoxy-D-glucose => dTDP-4-amino-4,6-dideoxy-D-galactose. dTDP-4-amino-4,6-dideoxy-D-galactose + 2-Oxoglutarate <=> dTDP-4-oxo-6-deoxy-D-glucose + L-Glutamate (R04438, EC 2.6.1.59). Catalysed by dTDP-4-amino-4,6-dideoxygalactose transaminase: WQG_3520.
4) dTDP-4-amino-4,6-dideoxy-D-galactose => dTDP-4-acetamido-4,6-dideoxy-alpha-D-galactose. Acetyl-CoA + dTDP-4-amino-4,6-dideoxy-D-galactose <=> CoA + dTDP-4-acetamido-4,6-dideoxy-alpha-D-galactose (R10142, EC 2.3.1.210). Catalysed by dTDP-4-amino-4,6-dideoxy-D-galactose acyltransferase: WQG_19970.

UDP-ManNAcA biosynthesis, UDP-GlcNAc => UDP-ManNAcA (module M01014, complete in this genome)
1) UDP-N-acetyl-alpha-D-glucosamine <=> UDP-N-acetyl-D-mannosamine (R00420, EC 5.1.3.14). Catalysed by UDP-N-acetylglucosamine 2-epimerase (non-hydrolysing): WQG_19950.
2) UDP-N-acetyl-D-mannosamine => UDP-N-acetyl-D-mannosaminouronate. UDP-N-acetyl-D-mannosamine + 2 NAD+ + H2O <=> UDP-N-acetyl-D-mannosaminouronate + 2 NADH + 2 H+ (R03317, EC 1.1.1.336). Catalysed by UDP-N-acetyl-D-mannosaminuronic acid dehydrogenase: WQG_19960.

GDP-DDmanHep biosynthesis, sedoheptulose-7P => GDP-DDmanHep (module M01028, partly present)
1) Sedoheptulose 7-phosphate <=> D-glycero-alpha-D-manno-Heptose 7-phosphate (R09769, EC 5.3.1.28). Catalysed by D-sedoheptulose 7-phosphate isomerase: WQG_13920.
2) D-glycero-alpha-D-manno-Heptose 7-phosphate => D-glycero-alpha-D-manno-Heptose 1,7-bisphosphate. Reaction R09770. No gene is listed for this step.
3) D-glycero-alpha-D-manno-Heptose 1,7-bisphosphate => D-glycero-alpha-D-manno-Heptose 1-phosphate. D-glycero-alpha-D-manno-Heptose 1,7-bisphosphate + H2O <=> D-glycero-alpha-D-manno-Heptose 1-phosphate + Orthophosphate (R09771, EC 3.1.3.83). Catalysed by D-glycero-D-manno-heptose 1,7-bisphosphate phosphatase: WQG_13170.
4) D-glycero-alpha-D-manno-Heptose 1-phosphate => GDP-D-glycero-alpha-D-manno-heptose. Reaction R09772. No gene is listed for this step.

GDP-Man biosynthesis, Fru-6P => GDP-Man (module M01000, partly present)
1) D-Fructose 6-phosphate <=> D-Mannose 6-phosphate. D-Mannose 6-phosphate <=> D-Fructose 6-phosphate (R00772, EC 5.3.1.8). Catalysed by mannose-6-phosphate isomerase: WQG_19700.
2) D-Mannose 6-phosphate <=> D-Mannose 1-phosphate (R01818, EC 5.4.2.8). Catalysed by phosphomannomutase: WQG_19980.
3) D-Mannose 1-phosphate => GDP-mannose. Reaction R00885. No gene is listed for this step.

Further reactions
- N-Acetylneuraminate <=> CMP-N-acetylneuraminate. CTP + N-Acetylneuraminate <=> Diphosphate + CMP-N-acetylneuraminate (R01117, EC 2.7.7.43). Catalysed by N-acylneuraminate cytidylyltransferase: WQG_15700.
- 1,6-Anhydro-N-acetyl-beta-muramate => N-Acetylmuramic acid 6-phosphate. ATP + 1,6-Anhydro-N-acetyl-beta-muramate + H2O <=> ADP + N-Acetylmuramic acid 6-phosphate (R12755, EC 2.7.1.170). Catalysed by anhydro-N-acetylmuramic acid kinase: WQG_13120.
- D-Glucose 1-phosphate => UDP-glucose. UTP + D-Glucose 1-phosphate <=> Diphosphate + UDP-glucose (R00289, EC 2.7.7.9). Catalysed by UTP--glucose-1-phosphate uridylyltransferase: WQG_11310.
- N-Acetyl-D-glucosamine => N-Acetyl-D-glucosamine 6-phosphate. ATP + N-Acetyl-D-glucosamine <=> ADP + N-Acetyl-D-glucosamine 6-phosphate (R01201, EC 2.7.1.59). Catalysed by N-acetylglucosamine kinase: WQG_14640.
- UDP-glucose <=> UDP-alpha-D-galactose (R00291, EC 5.1.3.2). Catalysed by UDP-glucose 4-epimerase: WQG_6130.
- D-Glucose 1-phosphate => ADP-glucose. ATP + D-Glucose 1-phosphate <=> Diphosphate + ADP-glucose (R00948, EC 2.7.7.27). Catalysed by glucose-1-phosphate adenylyltransferase: WQG_12310.
- alpha-D-Glucose 6-phosphate <=> D-Fructose 6-phosphate (R13199, EC 5.3.1.9). Catalysed by glucose-6-phosphate isomerase: WQG_17850.
- D-Fructose => D-Fructose 6-phosphate. ATP + D-Fructose <=> ADP + D-Fructose 6-phosphate (R00760, EC 2.7.1.4). Catalysed by fructokinase: WQG_19380.

Modules complete in this genome
- CMP-KDO biosynthesis, ribulose-5P => CMP-KDO (M00063)
- ADP-LDmanHep biosynthesis, sedoheptulose-7P => ADP-LDmanHep (M00064)
- dTDP-L-Rha biosynthesis, Glc-1P => dTDP-L-Rha (M00793)
- UDP-GlcNAc biosynthesis, prokaryotes, Fru-6P => UDP-GlcNAc (M00909)
- UDP-MurNAc biosynthesis, Fru-6P => UDP-MurNAc (M00995)
- UDP-ManNAcA biosynthesis, UDP-GlcNAc => UDP-ManNAcA (M01014)
- dTDP-D-Fuc4NAc biosynthesis, Glc-1P => dTDP-D-Fuc4NAc (M01025)
